A KEGG organism pathway
Organism: Acinetobacter colistiniresistens (Prokaryotes > Bacteria > other Gammaproteobacteria > Acinetobacter) (part 1 of 2)
Projected from a reference pathway through KEGG orthologs, so not all of it need apply to this organism.

Reaction sequence 1:
Step 1: Pyruvate <=> (S)-2-Acetolactate. (S)-2-Acetolactate + CO2 <=> 2 Pyruvate (R00226, EC 2.2.1.6). Catalysed by acetolactate synthase I/II/III large subunit: NQU59_00605; acetolactate synthase I/III small subunit: ilvN (NQU59_00600).
Step 2: (S)-2-Acetolactate <=> 3-Hydroxy-3-methyl-2-oxobutanoic acid (R05071, EC 1.1.1.86). Catalysed by ketol-acid reductoisomerase: ilvC (NQU59_00595).
Step 3: 3-Hydroxy-3-methyl-2-oxobutanoic acid <=> (R)-2,3-Dihydroxy-3-methylbutanoate. (R)-2,3-Dihydroxy-3-methylbutanoate + NADP+ <=> 3-Hydroxy-3-methyl-2-oxobutanoic acid + NADPH + H+ (R04440, EC 1.1.1.86). Catalysed by ketol-acid reductoisomerase: ilvC.
- Alternative to steps 2-3: (S)-2-Acetolactate => (R)-2,3-Dihydroxy-3-methylbutanoate. (R)-2,3-Dihydroxy-3-methylbutanoate + NADP+ <=> (S)-2-Acetolactate + NADPH + H+ (R04439, EC 1.1.1.86). Catalysed by ketol-acid reductoisomerase: ilvC.
Step 4: (R)-2,3-Dihydroxy-3-methylbutanoate <=> 3-Methyl-2-oxobutanoic acid. (R)-2,3-Dihydroxy-3-methylbutanoate <=> 3-Methyl-2-oxobutanoic acid + H2O (R04441, EC 4.2.1.9). Catalysed by dihydroxy-acid dehydratase: ilvD (NQU59_03570).
Step 5: 3-Methyl-2-oxobutanoic acid <=> L-Valine. L-Valine + 2-Oxoglutarate <=> 3-Methyl-2-oxobutanoic acid + L-Glutamate (R01214, EC 2.6.1.42). Catalysed by branched-chain amino acid aminotransferase: NQU59_06430.
Step 6: New starting compound: 2-Oxobutanoate <=> (S)-2-Aceto-2-hydroxybutanoate. Pyruvate + 2-Oxobutanoate <=> (S)-2-Aceto-2-hydroxybutanoate + CO2 (R08648, EC 2.2.1.6). Catalysed by acetolactate synthase I/II/III large subunit: NQU59_00605; acetolactate synthase I/III small subunit: ilvN.
Step 7: (S)-2-Aceto-2-hydroxybutanoate <=> (R)-3-Hydroxy-3-methyl-2-oxopentanoate (R05069, EC 1.1.1.86). Catalysed by ketol-acid reductoisomerase: ilvC.
Step 8: (R)-3-Hydroxy-3-methyl-2-oxopentanoate <=> (R)-2,3-Dihydroxy-3-methylpentanoate. (R)-2,3-Dihydroxy-3-methylpentanoate + NADP+ <=> (R)-3-Hydroxy-3-methyl-2-oxopentanoate + NADPH + H+ (R05068, EC 1.1.1.86). Catalysed by ketol-acid reductoisomerase: ilvC.
Step 9: (R)-2,3-Dihydroxy-3-methylpentanoate <=> (S)-3-Methyl-2-oxopentanoic acid. (R)-2,3-Dihydroxy-3-methylpentanoate <=> (S)-3-Methyl-2-oxopentanoic acid + H2O (R05070, EC 4.2.1.9). Catalysed by dihydroxy-acid dehydratase: ilvD.
Step 10: (S)-3-Methyl-2-oxopentanoic acid <=> L-Isoleucine. L-Isoleucine + 2-Oxoglutarate <=> (S)-3-Methyl-2-oxopentanoic acid + L-Glutamate (R02199, EC 2.6.1.42). Catalysed by branched-chain amino acid aminotransferase: NQU59_06430.

Reaction sequence 2:
Step 1: 5-Phospho-alpha-D-ribose 1-diphosphate <=> 1-(5-Phospho-D-ribosyl)-ATP. 1-(5-Phospho-D-ribosyl)-ATP + Diphosphate <=> ATP + 5-Phospho-alpha-D-ribose 1-diphosphate (R01071, EC 2.4.2.17). Catalysed by ATP phosphoribosyltransferase: hisG (NQU59_18530); ATP phosphoribosyltransferase regulatory subunit: NQU59_15455.
Step 2: 1-(5-Phospho-D-ribosyl)-ATP <=> Phosphoribosyl-AMP. 1-(5-Phospho-D-ribosyl)-ATP + H2O <=> Phosphoribosyl-AMP + Diphosphate (R04035, EC 3.6.1.31). Catalysed by phosphoribosyl-AMP cyclohydrolase / phosphoribosyl-ATP pyrophosphohydrolase: hisIE (NQU59_01595).
Step 3: Phosphoribosyl-AMP <=> 5-(5-Phospho-D-ribosylaminoformimino)-1-(5-phosphoribosyl)-imidazole-4-carboxamide. Phosphoribosyl-AMP + H2O <=> 5-(5-Phospho-D-ribosylaminoformimino)-1-(5-phosphoribosyl)-imidazole-4-carboxamide (R04037, EC 3.5.4.19). Catalysed by phosphoribosyl-AMP cyclohydrolase / phosphoribosyl-ATP pyrophosphohydrolase: hisIE.
Step 4: 5-(5-Phospho-D-ribosylaminoformimino)-1-(5-phosphoribosyl)-imidazole-4-carboxamide <=> N-(5'-Phospho-D-1'-ribulosylformimino)-5-amino-1-(5''-phospho-D-ribosyl)-4-imidazolecarboxamide (R04640, EC 5.3.1.16). Catalysed by phosphoribosylformimino-5-aminoimidazole carboxamide ribotide isomerase: hisA (NQU59_04630).
Step 5: N-(5'-Phospho-D-1'-ribulosylformimino)-5-amino-1-(5''-phospho-D-ribosyl)-4-imidazolecarboxamide <=> D-erythro-1-(Imidazol-4-yl)glycerol 3-phosphate. N-(5'-Phospho-D-1'-ribulosylformimino)-5-amino-1-(5''-phospho-D-ribosyl)-4-imidazolecarboxamide + L-Glutamine <=> D-erythro-1-(Imidazol-4-yl)glycerol 3-phosphate + 1-(5'-Phosphoribosyl)-5-amino-4-imidazolecarboxamide + L-Glutamate (R04558, EC 4.3.2.10). Catalysed by imidazole glycerol-phosphate synthase subunit HisF: hisF (NQU59_04585); imidazole glycerol-phosphate synthase subunit HisH: hisH (NQU59_04645).
Step 6: D-erythro-1-(Imidazol-4-yl)glycerol 3-phosphate <=> 3-(Imidazol-4-yl)-2-oxopropyl phosphate. D-erythro-1-(Imidazol-4-yl)glycerol 3-phosphate <=> 3-(Imidazol-4-yl)-2-oxopropyl phosphate + H2O (R03457, EC 4.2.1.19). Catalysed by imidazoleglycerol-phosphate dehydratase: hisB (NQU59_04650).
Step 7: 3-(Imidazol-4-yl)-2-oxopropyl phosphate <=> L-Histidinol phosphate. L-Histidinol phosphate + 2-Oxoglutarate <=> 3-(Imidazol-4-yl)-2-oxopropyl phosphate + L-Glutamate (R03243, EC 2.6.1.9). Catalysed by histidinol-phosphate aminotransferase: hisC (NQU59_18515).
Step 8: L-Histidinol phosphate <=> L-Histidinol. L-Histidinol phosphate + H2O <=> L-Histidinol + Orthophosphate (R03013, EC 3.1.3.15). Catalysed by histidinol-phosphatase: NQU59_01185.
Step 9: L-Histidinol <=> L-Histidinal. L-Histidinol + NAD+ <=> L-Histidinal + NADH + H+ (R03012, EC 1.1.1.23). Catalysed by histidinol dehydrogenase: hisD (NQU59_18520).
Step 10: L-Histidinal <=> L-Histidine. L-Histidinal + H2O + NAD+ <=> L-Histidine + NADH + H+ (R01163, EC 1.1.1.23). Catalysed by histidinol dehydrogenase: hisD.

Reaction sequence 3:
Step 1: L-Glutamate <=> L-Glutamyl-tRNA(Glu). tRNA(Glu) + L-Glutamate + ATP <=> L-Glutamyl-tRNA(Glu) + Diphosphate + AMP (R05578, EC 6.1.1.17). Catalysed by glutamyl-tRNA synthetase: gltX (NQU59_04850).
Step 2: L-Glutamyl-tRNA(Glu) <=> (S)-4-Amino-5-oxopentanoate. L-Glutamyl-tRNA(Glu) + NADPH + H+ <=> (S)-4-Amino-5-oxopentanoate + tRNA(Glu) + NADP+ (R04109, EC 1.2.1.70). Catalysed by glutamyl-tRNA reductase: hemA (NQU59_17655).
Step 3: (S)-4-Amino-5-oxopentanoate <=> 5-Aminolevulinate. 5-Aminolevulinate <=> (S)-4-Amino-5-oxopentanoate (R02272, EC 5.4.3.8). Catalysed by glutamate-1-semialdehyde 2,1-aminomutase: hemL (NQU59_08500).
Step 4: 5-Aminolevulinate <=> Porphobilinogen. 2 5-Aminolevulinate <=> Porphobilinogen + 2 H2O (R00036, EC 4.2.1.24). Catalysed by porphobilinogen synthase: hemB (NQU59_17330).
Step 5: Porphobilinogen <=> Hydroxymethylbilane. 4 Porphobilinogen + H2O <=> Hydroxymethylbilane + 4 Ammonia (R00084, EC 2.5.1.61). Catalysed by hydroxymethylbilane synthase: hemC (NQU59_01995).
Step 6: Hydroxymethylbilane <=> Uroporphyrinogen III. Hydroxymethylbilane <=> Uroporphyrinogen III + H2O (R03165, EC 4.2.1.75). Catalysed by uroporphyrinogen-III synthase: NQU59_01990.
Step 7: Uroporphyrinogen III <=> Coproporphyrinogen III. Uroporphyrinogen III <=> Coproporphyrinogen III + 4 CO2 (R03197, EC 4.1.1.37). Catalysed by uroporphyrinogen decarboxylase: hemE (NQU59_08940).
Step 8: Coproporphyrinogen III <=> Protoporphyrinogen IX. Coproporphyrinogen III + Oxygen <=> Protoporphyrinogen IX + 2 CO2 + 2 H2O (R03220, EC 1.3.3.3). Catalysed by coproporphyrinogen III oxidase: hemF (NQU59_05430).
Step 9: Protoporphyrinogen IX => Protoporphyrin. Protoporphyrinogen IX + 3 Acceptor <=> Protoporphyrin + 3 Reduced acceptor (R12605, EC 1.3.99.-). Catalysed by protoporphyrinogen IX oxidase: hemJ (NQU59_17560).
Step 10: Protoporphyrin <=> Heme. Protoporphyrin + Fe2+ <=> Heme + 2 H+ (R00310, EC 4.98.1.1). Catalysed by protoporphyrin/coproporphyrin ferrochelatase: hemH (NQU59_01395).

Reaction sequence 4:
Step 1: L-Glutamyl-tRNA(Glu) <=> (S)-4-Amino-5-oxopentanoate. Reaction R04109 (hemA), as in step 2 of reaction sequence 3.
Step 2: (S)-4-Amino-5-oxopentanoate <=> 5-Aminolevulinate. Reaction R02272 (hemL), as in step 3 of reaction sequence 3.
Step 3: 5-Aminolevulinate <=> Porphobilinogen. Reaction R00036 (hemB), as in step 4 of reaction sequence 3.
Step 4: Porphobilinogen <=> Hydroxymethylbilane. Reaction R00084 (hemC), as in step 5 of reaction sequence 3.
Step 5: Hydroxymethylbilane <=> Uroporphyrinogen III. Reaction R03165 (NQU59_01990), as in step 6 of reaction sequence 3.
Step 6: Uroporphyrinogen III <=> Precorrin 2. 2 S-Adenosyl-L-methionine + Uroporphyrinogen III <=> 2 S-Adenosyl-L-homocysteine + Precorrin 2 (R03194, EC 2.1.1.107). Catalysed by uroporphyrin-III C-methyltransferase / precorrin-2 dehydrogenase / sirohydrochlorin ferrochelatase: cysG (NQU59_07575).
Step 7: Precorrin 2 <=> Sirohydrochlorin. Precorrin 2 + NAD+ <=> Sirohydrochlorin + NADH + H+ (R03947, EC 1.3.1.76). Catalysed by uroporphyrin-III C-methyltransferase / precorrin-2 dehydrogenase / sirohydrochlorin ferrochelatase: cysG.
Step 8: Sirohydrochlorin <=> Siroheme. Siroheme + 2 H+ <=> Fe2+ + Sirohydrochlorin (R02864, EC 4.99.1.4). Catalysed by uroporphyrin-III C-methyltransferase / precorrin-2 dehydrogenase / sirohydrochlorin ferrochelatase: cysG.

Reaction sequence 5:
Step 1: Phosphoenolpyruvate + D-Erythrose 4-phosphate <=> 2-Dehydro-3-deoxy-D-arabino-heptonate 7-phosphate. Phosphoenolpyruvate + D-Erythrose 4-phosphate + H2O <=> 2-Dehydro-3-deoxy-D-arabino-heptonate 7-phosphate + Orthophosphate (R01826, EC 2.5.1.54). Catalysed by 3-deoxy-7-phosphoheptulonate synthase: NQU59_12545, NQU59_13430.
Step 2: 2-Dehydro-3-deoxy-D-arabino-heptonate 7-phosphate <=> 3-Dehydroquinate. 2-Dehydro-3-deoxy-D-arabino-heptonate 7-phosphate <=> 3-Dehydroquinate + Orthophosphate (R03083, EC 4.2.3.4). Catalysed by 3-dehydroquinate synthase: aroB (NQU59_04935).
Step 3: 3-Dehydroquinate <=> 3-Dehydroshikimate. 3-Dehydroquinate <=> 3-Dehydroshikimate + H2O (R03084, EC 4.2.1.10). Catalysed by 3-dehydroquinate dehydratase I: aroD (NQU59_15055); 3-dehydroquinate dehydratase II: aroQ (NQU59_12075).
Step 4: 3-Dehydroshikimate <=> Shikimate. Shikimate + NADP+ <=> 3-Dehydroshikimate + NADPH + H+ (R02413, EC 1.1.1.25). Catalysed by shikimate dehydrogenase: aroE (NQU59_05415).
Step 5: Shikimate <=> Shikimate 3-phosphate. ATP + Shikimate <=> ADP + Shikimate 3-phosphate (R02412, EC 2.7.1.71). Catalysed by shikimate kinase: aroK (NQU59_04930).
Step 6: Shikimate 3-phosphate <=> 5-O-(1-Carboxyvinyl)-3-phosphoshikimate. Phosphoenolpyruvate + Shikimate 3-phosphate <=> Orthophosphate + 5-O-(1-Carboxyvinyl)-3-phosphoshikimate (R03460, EC 2.5.1.19). Catalysed by cyclohexadieny/prephenate dehydrogenase / 3-phosphoshikimate 1-carboxyvinyltransferase: NQU59_14055.
Step 7: 5-O-(1-Carboxyvinyl)-3-phosphoshikimate <=> Chorismate. 5-O-(1-Carboxyvinyl)-3-phosphoshikimate <=> Chorismate + Orthophosphate (R01714, EC 4.2.3.5). Catalysed by chorismate synthase: aroC (NQU59_12735).

Reaction sequence 6:
Step 1: Chorismate <=> Anthranilate. Chorismate + Ammonia <=> Anthranilate + Pyruvate + H2O (R00985, EC 4.1.3.27). Catalysed by anthranilate synthase component I: trpE (NQU59_01940); anthranilate synthase component II: NQU59_09005. Alternatively: Chorismate + L-Glutamine <=> Anthranilate + Pyruvate + L-Glutamate (R00986, EC 4.1.3.27). Catalysed by anthranilate synthase component I: trpE; anthranilate synthase component II: NQU59_09005.
Step 2: Anthranilate <=> N-(5-Phospho-D-ribosyl)anthranilate. N-(5-Phospho-D-ribosyl)anthranilate + Diphosphate <=> Anthranilate + 5-Phospho-alpha-D-ribose 1-diphosphate (R01073, EC 2.4.2.18). Catalysed by anthranilate phosphoribosyltransferase: trpD (NQU59_08980).
Step 3: N-(5-Phospho-D-ribosyl)anthranilate <=> 1-(2-Carboxyphenylamino)-1-deoxy-D-ribulose 5-phosphate (R03509, EC 5.3.1.24). Catalysed by phosphoribosylanthranilate isomerase: NQU59_06605.
Step 4: 1-(2-Carboxyphenylamino)-1-deoxy-D-ribulose 5-phosphate <=> Indoleglycerol phosphate. 1-(2-Carboxyphenylamino)-1-deoxy-D-ribulose 5-phosphate <=> Indoleglycerol phosphate + CO2 + H2O (R03508, EC 4.1.1.48). Catalysed by indole-3-glycerol phosphate synthase: trpC (NQU59_08975).
Step 5: Indoleglycerol phosphate <=> L-Tryptophan. L-Serine + Indoleglycerol phosphate <=> L-Tryptophan + D-Glyceraldehyde 3-phosphate + H2O (R02722, EC 4.2.1.20). Catalysed by tryptophan synthase alpha chain: trpA (NQU59_06650); tryptophan synthase beta chain: trpB (NQU59_06610), trpB (NQU59_12725).

Reaction sequence 7:
Step 1: Acetyl-CoA + Oxaloacetate <=> Citrate. Citrate + CoA <=> Acetyl-CoA + H2O + Oxaloacetate (R00351, EC 2.3.3.1, 2.3.3.5). Catalysed by citrate synthase: gltA (NQU59_07665); 2-methylcitrate synthase: prpC (NQU59_02940).
Step 2: Citrate <=> cis-Aconitate. Citrate <=> cis-Aconitate + H2O (R01325, EC 4.2.1.3). Catalysed by aconitate hydratase 2 / 2-methylisocitrate dehydratase: NQU59_14225; aconitate hydratase A / 2-methylisocitrate dehydratase: acnA (NQU59_00485).
Step 3: cis-Aconitate <=> Isocitrate. Isocitrate <=> cis-Aconitate + H2O (R01900, EC 4.2.1.3). Catalysed by aconitate hydratase 2 / 2-methylisocitrate dehydratase: NQU59_14225; aconitate hydratase A / 2-methylisocitrate dehydratase: acnA.
Step 4: Isocitrate <=> Glyoxylate. Isocitrate <=> Succinate + Glyoxylate (R00479, EC 4.1.3.1). Catalysed by isocitrate/methylisocitrate lyase: NQU59_09505.
Step 5: Acetyl-CoA + Glyoxylate <=> (S)-Malate. (S)-Malate + CoA <=> Acetyl-CoA + H2O + Glyoxylate (R00472, EC 2.3.3.9). Catalysed by malate synthase: NQU59_13695.
Step 6: (S)-Malate <=> Oxaloacetate. (S)-Malate + NAD+ <=> Oxaloacetate + NADH + H+ (R00342, EC 1.1.1.37). Catalysed by malate dehydrogenase: NQU59_00875.

Reaction sequence 8:
Step 1: L-Aspartate <=> 4-Phospho-L-aspartate. ATP + L-Aspartate <=> ADP + 4-Phospho-L-aspartate (R00480, EC 2.7.2.4). Catalysed by aspartate kinase: NQU59_15480.
Step 2: 4-Phospho-L-aspartate <=> L-Aspartate 4-semialdehyde. L-Aspartate 4-semialdehyde + Orthophosphate + NADP+ <=> 4-Phospho-L-aspartate + NADPH + H+ (R02291, EC 1.2.1.11). Catalysed by aspartate-semialdehyde dehydrogenase: asd (NQU59_01100).
Step 3: L-Aspartate 4-semialdehyde <=> L-Homoserine. L-Homoserine + NAD+ <=> L-Aspartate 4-semialdehyde + NADH + H+ (R01773, EC 1.1.1.3). Catalysed by homoserine dehydrogenase: NQU59_02085. Alternatively: L-Homoserine + NADP+ <=> L-Aspartate 4-semialdehyde + NADPH + H+ (R01775, EC 1.1.1.3). Catalysed by homoserine dehydrogenase: NQU59_02085.
Step 4: L-Homoserine <=> O-Phospho-L-homoserine. ATP + L-Homoserine <=> ADP + O-Phospho-L-homoserine (R01771, EC 2.7.1.39). Catalysed by phosphoserine / homoserine phosphotransferase: thrH (NQU59_07240); homoserine kinase type II: NQU59_04590.
Step 5: O-Phospho-L-homoserine <=> L-Threonine. O-Phospho-L-homoserine + H2O <=> L-Threonine + Orthophosphate (R01466, EC 4.2.3.1). Catalysed by threonine synthase: thrC (NQU59_02090).

Reaction sequence 9:
Step 1: 3-Methyl-2-oxobutanoic acid + Acetyl-CoA <=> alpha-Isopropylmalate. alpha-Isopropylmalate + CoA <=> Acetyl-CoA + 3-Methyl-2-oxobutanoic acid + H2O (R01213, EC 2.3.3.13). Catalysed by 2-isopropylmalate synthase: leuA (NQU59_05950).
Step 2: alpha-Isopropylmalate <=> (2R,3S)-3-Isopropylmalate. alpha-Isopropylmalate <=> 2-Isopropylmaleate + H2O (R03968, EC 4.2.1.33). Catalysed by 3-isopropylmalate/(R)-2-methylmalate dehydratase large subunit: leuC (NQU59_01160); 3-isopropylmalate/(R)-2-methylmalate dehydratase small subunit: leuD (NQU59_01155). Then: (2R,3S)-3-Isopropylmalate <=> 2-Isopropylmaleate + H2O (R04001, EC 4.2.1.33). Catalysed by 3-isopropylmalate/(R)-2-methylmalate dehydratase large subunit: leuC; 3-isopropylmalate/(R)-2-methylmalate dehydratase small subunit: leuD.
Step 3: (2R,3S)-3-Isopropylmalate => 4-Methyl-2-oxopentanoate. (2R,3S)-3-Isopropylmalate + NAD+ <=> (2S)-2-Isopropyl-3-oxosuccinate + NADH + H+ (R04426, EC 1.1.1.85). Catalysed by 3-isopropylmalate dehydrogenase: leuB (NQU59_01145). Then: 4-Methyl-2-oxopentanoate + CO2 <=> (2S)-2-Isopropyl-3-oxosuccinate (R01652). Non-enzymatic.

Reaction sequence 10:
Step 1: Chorismate <=> Prephenate (R01715, EC 5.4.99.5). Catalysed by chorismate mutase / prephenate dehydratase: pheA (NQU59_14060).
Step 2: Prephenate <=> Phenylpyruvate. Prephenate <=> Phenylpyruvate + H2O + CO2 (R01373, EC 4.2.1.51). Catalysed by chorismate mutase / prephenate dehydratase: pheA.
Step 3: Phenylpyruvate <=> L-Phenylalanine. L-Phenylalanine + 2-Oxoglutarate <=> Phenylpyruvate + L-Glutamate (R00694, EC 2.6.1.1, 2.6.1.57, 2.6.1.9). Catalysed by aspartate aminotransferase: NQU59_09070; histidinol-phosphate aminotransferase: hisC; aromatic-amino-acid transaminase: NQU59_02955.

Reaction sequence 11:
Step 1: Chorismate <=> Prephenate. Reaction R01715 (pheA), as in step 1 of reaction sequence 10.
Step 2: Prephenate <=> L-Arogenate. Oxaloacetate + L-Arogenate <=> L-Aspartate + Prephenate (R01731, EC 2.6.1.57). Catalysed by aromatic-amino-acid transaminase: NQU59_02955.
Step 3: L-Arogenate <=> L-Tyrosine. L-Arogenate + NAD+ <=> L-Tyrosine + CO2 + NADH + H+ (R00732, EC 1.3.1.43). Catalysed by cyclohexadieny/prephenate dehydrogenase / 3-phosphoshikimate 1-carboxyvinyltransferase: NQU59_14055.

Reaction sequence 12:
Step 1: L-Serine <=> O-Acetyl-L-serine. L-Serine + Acetyl-CoA <=> O-Acetyl-L-serine + CoA (R00586, EC 2.3.1.30). Catalysed by serine O-acetyltransferase: cysE (NQU59_10950), NQU59_16430.
Step 2: O-Acetyl-L-serine + Hydrogen sulfide <=> L-Cysteine. O-Acetyl-L-serine + Hydrogen sulfide <=> L-Cysteine + Acetate (R00897, EC 2.5.1.47). Catalysed by cysteine synthase: cysK (NQU59_02370).

Reaction sequence 13 (genes listed for only part of it):
Step 1: GTP <=> 2,5-Diamino-6-(5-phospho-D-ribosylamino)pyrimidin-4(3H)-one. GTP + 4 H2O <=> Formate + 2,5-Diamino-6-(5-phospho-D-ribosylamino)pyrimidin-4(3H)-one + 2 Orthophosphate (R00425, EC 3.5.4.25). Catalysed by GTP cyclohydrolase II: ribA (NQU59_05435); 3,4-dihydroxy 2-butanone 4-phosphate synthase / GTP cyclohydrolase II: ribBA (NQU59_03810).
Step 2: 2,5-Diamino-6-(5-phospho-D-ribosylamino)pyrimidin-4(3H)-one <=> 5-Amino-6-(5'-phosphoribosylamino)uracil. 2,5-Diamino-6-(5-phospho-D-ribosylamino)pyrimidin-4(3H)-one + H2O <=> 5-Amino-6-(5'-phosphoribosylamino)uracil + Ammonia (R03459, EC 3.5.4.26). Catalysed by diaminohydroxyphosphoribosylaminopyrimidine deaminase / 5-amino-6-(5-phosphoribosylamino)uracil reductase: ribD (NQU59_02165).
Step 3: 5-Amino-6-(5'-phosphoribosylamino)uracil <=> 5-Amino-6-(5'-phospho-D-ribitylamino)uracil. 5-Amino-6-(5'-phospho-D-ribitylamino)uracil + NADP+ <=> 5-Amino-6-(5'-phosphoribosylamino)uracil + NADPH + H+ (R03458, EC 1.1.1.193). Catalysed by diaminohydroxyphosphoribosylaminopyrimidine deaminase / 5-amino-6-(5-phosphoribosylamino)uracil reductase: ribD.
Step 4: 5-Amino-6-(5'-phospho-D-ribitylamino)uracil <=> 5-Amino-6-(1-D-ribitylamino)uracil. Reaction R07280. No gene is listed for this step.
Step 5: New starting compound: D-Ribulose 5-phosphate <=> L-3,4-Dihydroxybutan-2-one 4-phosphate. D-Ribulose 5-phosphate <=> L-3,4-Dihydroxybutan-2-one 4-phosphate + Formate (R07281, EC 4.1.99.12). Catalysed by 3,4-dihydroxy 2-butanone 4-phosphate synthase: ribB (NQU59_17730); 3,4-dihydroxy 2-butanone 4-phosphate synthase / GTP cyclohydrolase II: ribBA.
Step 6: 5-Amino-6-(1-D-ribitylamino)uracil + L-3,4-Dihydroxybutan-2-one 4-phosphate <=> 6,7-Dimethyl-8-(D-ribityl)lumazine. 5-Amino-6-(1-D-ribitylamino)uracil + L-3,4-Dihydroxybutan-2-one 4-phosphate <=> 6,7-Dimethyl-8-(D-ribityl)lumazine + 2 H2O + Orthophosphate (R04457, EC 2.5.1.78). Catalysed by 6,7-dimethyl-8-ribityllumazine synthase: ribE (NQU59_03805).
Step 7: 6,7-Dimethyl-8-(D-ribityl)lumazine <=> Riboflavin. 2 6,7-Dimethyl-8-(D-ribityl)lumazine <=> Riboflavin + 5-Amino-6-(1-D-ribitylamino)uracil (R00066, EC 2.5.1.9). Catalysed by riboflavin synthase: NQU59_02150.
Step 8: Riboflavin <=> FMN. ATP + Riboflavin <=> ADP + FMN (R00549, EC 2.7.1.26). Catalysed by riboflavin kinase / FMN adenylyltransferase: ribF (NQU59_03205).
Step 9: FMN <=> FAD. ATP + FMN <=> Diphosphate + FAD (R00161, EC 2.7.7.2). Catalysed by riboflavin kinase / FMN adenylyltransferase: ribF.

Reaction sequence 14 (genes listed for only part of it):
Step 1: Chorismate <=> 4-Hydroxybenzoate. 4-Hydroxybenzoate + Pyruvate <=> Chorismate (R01302, EC 4.1.3.40). Catalysed by chorismate lyase: NQU59_09015.
Step 2: 4-Hydroxybenzoate + all-trans-Polyprenyl diphosphate <=> 4-Hydroxy-3-polyprenylbenzoate. all-trans-Polyprenyl diphosphate + 4-Hydroxybenzoate <=> 4-Hydroxy-3-polyprenylbenzoate + Diphosphate (R05000, EC 2.5.1.39). Catalysed by 4-hydroxybenzoate polyprenyltransferase: ubiA (NQU59_09020).
Step 3: 4-Hydroxy-3-polyprenylbenzoate <=> 2-Polyprenylphenol. Reaction R04985. No gene is listed for this step.
Step 4: 2-Polyprenylphenol <=> 2-Polyprenyl-6-hydroxyphenol. 2-Polyprenylphenol + NADPH + H+ + Oxygen <=> 2-Polyprenyl-6-hydroxyphenol + NADP+ + H2O (R08768, EC 1.14.13.240). Catalysed by 2-polyprenylphenol 6-hydroxylase: NQU59_08820.
Step 5: 2-Polyprenyl-6-hydroxyphenol <=> 2-Polyprenyl-6-methoxyphenol. 2-Polyprenyl-6-hydroxyphenol + S-Adenosyl-L-methionine <=> 2-Polyprenyl-6-methoxyphenol + S-Adenosyl-L-homocysteine (R08769, EC 2.1.1.222). Catalysed by 2-polyprenyl-6-hydroxyphenyl methylase / 3-demethylubiquinone-9 3-methyltransferase: ubiG (NQU59_03140), ubiG (NQU59_10335).
Step 6: 2-Polyprenyl-6-methoxyphenol <=> 2-Methoxy-6-all-trans-polyprenyl-1,4-benzoquinol. 2-Polyprenyl-6-methoxyphenol + Oxygen <=> 2-Methoxy-6-all-trans-polyprenyl-1,4-benzoquinol + H2O (R12658, EC 1.14.13.-). Catalysed by 2-octaprenyl-6-methoxyphenol hydroxylase: ubiH (NQU59_08815).
Step 7: 2-Methoxy-6-all-trans-polyprenyl-1,4-benzoquinol <=> 5-Methoxy-2-methyl-3-(all-trans-polyprenyl)benzene-1,4-diol. S-Adenosyl-L-methionine + 2-Methoxy-6-all-trans-polyprenyl-1,4-benzoquinol <=> S-Adenosyl-L-homocysteine + 5-Methoxy-2-methyl-3-(all-trans-polyprenyl)benzene-1,4-diol (R09737, EC 2.1.1.201). Catalysed by demethylmenaquinone methyltransferase / 2-methoxy-6-polyprenyl-1,4-benzoquinol methylase: ubiE (NQU59_01560).
Step 8: 5-Methoxy-2-methyl-3-(all-trans-polyprenyl)benzene-1,4-diol <=> 3-Demethylubiquinol. 5-Methoxy-2-methyl-3-(all-trans-polyprenyl)benzene-1,4-diol + Reduced acceptor + Oxygen <=> 3-Demethylubiquinol + Acceptor + H2O (R12067, EC 1.14.99.60). Catalysed by 3-demethoxyubiquinol 3-hydroxylase: coq7 (NQU59_14255).
Step 9: 3-Demethylubiquinol <=> Ubiquinol. S-Adenosyl-L-methionine + 3-Demethylubiquinol <=> S-Adenosyl-L-homocysteine + Ubiquinol (R12657, EC 2.1.1.64). Catalysed by 2-polyprenyl-6-hydroxyphenyl methylase / 3-demethylubiquinone-9 3-methyltransferase: ubiG.

Reaction sequence 15 (genes listed for only part of it):
Step 1: D-Glyceraldehyde 3-phosphate + Pyruvate <=> 1-Deoxy-D-xylulose 5-phosphate. Pyruvate + D-Glyceraldehyde 3-phosphate <=> 1-Deoxy-D-xylulose 5-phosphate + CO2 (R05636, EC 2.2.1.7). Catalysed by 1-deoxy-D-xylulose-5-phosphate synthase: dxs (NQU59_05440).
Step 2: 1-Deoxy-D-xylulose 5-phosphate <=> 2-C-Methyl-D-erythritol 4-phosphate. 2-C-Methyl-D-erythritol 4-phosphate + NADP+ <=> 1-Deoxy-D-xylulose 5-phosphate + NADPH + H+ (R05688, EC 1.1.1.267). Catalysed by 1-deoxy-D-xylulose-5-phosphate reductoisomerase: ispC (NQU59_12290).
Step 3: 2-C-Methyl-D-erythritol 4-phosphate <=> 4-(Cytidine 5'-diphospho)-2-C-methyl-D-erythritol. 2-C-Methyl-D-erythritol 4-phosphate + CTP <=> 4-(Cytidine 5'-diphospho)-2-C-methyl-D-erythritol + Diphosphate (R05633, EC 2.7.7.60). Catalysed by 2-C-methyl-D-erythritol 4-phosphate cytidylyltransferase: ispD (NQU59_13360).
Step 4: 4-(Cytidine 5'-diphospho)-2-C-methyl-D-erythritol <=> 2-Phospho-4-(cytidine 5'-diphospho)-2-C-methyl-D-erythritol. 4-(Cytidine 5'-diphospho)-2-C-methyl-D-erythritol + ATP <=> 2-Phospho-4-(cytidine 5'-diphospho)-2-C-methyl-D-erythritol + ADP (R05634, EC 2.7.1.148). Catalysed by 4-diphosphocytidyl-2-C-methyl-D-erythritol kinase: ispE (NQU59_17670).
Step 5: 2-Phospho-4-(cytidine 5'-diphospho)-2-C-methyl-D-erythritol <=> 2-C-Methyl-D-erythritol 2,4-cyclodiphosphate. 2-Phospho-4-(cytidine 5'-diphospho)-2-C-methyl-D-erythritol <=> 2-C-Methyl-D-erythritol 2,4-cyclodiphosphate + CMP (R05637, EC 4.6.1.12). Catalysed by 2-C-methyl-D-erythritol 2,4-cyclodiphosphate synthase: ispF (NQU59_12235).
Step 6: 2-C-Methyl-D-erythritol 2,4-cyclodiphosphate <=> 1-Hydroxy-2-methyl-2-butenyl 4-diphosphate. 2-C-Methyl-D-erythritol 2,4-cyclodiphosphate + 2 Reduced ferredoxin <=> 1-Hydroxy-2-methyl-2-butenyl 4-diphosphate + H2O + 2 Oxidized ferredoxin (R08689, EC 1.17.7.1). Catalysed by (E)-4-hydroxy-3-methylbut-2-enyl-diphosphate synthase: ispG (NQU59_06310). Alternatively: 1-Hydroxy-2-methyl-2-butenyl 4-diphosphate + H2O + Oxidized flavodoxin <=> 2-C-Methyl-D-erythritol 2,4-cyclodiphosphate + Reduced flavodoxin (R10859, EC 1.17.7.3). Catalysed by (E)-4-hydroxy-3-methylbut-2-enyl-diphosphate synthase: ispG.
Step 7: 1-Hydroxy-2-methyl-2-butenyl 4-diphosphate <=> Isopentenyl diphosphate. 1-Hydroxy-2-methyl-2-butenyl 4-diphosphate + 2 Reduced ferredoxin + 2 H+ <=> Isopentenyl diphosphate + 2 Oxidized ferredoxin + H2O (R05884, EC 1.17.7.4). Catalysed by 4-hydroxy-3-methylbut-2-en-1-yl diphosphate reductase: ispH (NQU59_05100).
Step 8: Isopentenyl diphosphate <=> Dimethylallyl diphosphate. Reaction R01123. No gene is listed for this step.

Reaction sequence 16 (genes listed for only part of it):
Step 1: L-Aspartate <=> 4-Phospho-L-aspartate. Reaction R00480 (NQU59_15480), as in step 1 of reaction sequence 8.
Step 2: 4-Phospho-L-aspartate <=> L-Aspartate 4-semialdehyde. Reaction R02291 (asd), as in step 2 of reaction sequence 8.
Step 3: L-Aspartate 4-semialdehyde <=> (2S,4S)-4-Hydroxy-2,3,4,5-tetrahydrodipicolinate. L-Aspartate 4-semialdehyde + Pyruvate <=> (2S,4S)-4-Hydroxy-2,3,4,5-tetrahydrodipicolinate + H2O (R10147, EC 4.3.3.7). Catalysed by 4-hydroxy-tetrahydrodipicolinate synthase: dapA (NQU59_03760), NQU59_16925.
Step 4: (2S,4S)-4-Hydroxy-2,3,4,5-tetrahydrodipicolinate <=> 2,3,4,5-Tetrahydrodipicolinate. 2,3,4,5-Tetrahydrodipicolinate + NAD+ + H2O <=> (2S,4S)-4-Hydroxy-2,3,4,5-tetrahydrodipicolinate + NADH + H+ (R04198, EC 1.17.1.8). Catalysed by 4-hydroxy-tetrahydrodipicolinate reductase: dapB (NQU59_03635). Alternatively: 2,3,4,5-Tetrahydrodipicolinate + NADP+ + H2O <=> (2S,4S)-4-Hydroxy-2,3,4,5-tetrahydrodipicolinate + NADPH + H+ (R04199, EC 1.17.1.8). Catalysed by 4-hydroxy-tetrahydrodipicolinate reductase: dapB.
Step 5: 2,3,4,5-Tetrahydrodipicolinate <=> LL-2,6-Diaminoheptanedioate. Reaction R07613. No gene is listed for this step.
Step 6: LL-2,6-Diaminoheptanedioate <=> meso-2,6-Diaminoheptanedioate (R02735, EC 5.1.1.7). Catalysed by diaminopimelate epimerase: dapF (NQU59_16290).
Step 7: meso-2,6-Diaminoheptanedioate <=> L-Lysine. meso-2,6-Diaminoheptanedioate <=> L-Lysine + CO2 (R00451, EC 4.1.1.20). Catalysed by diaminopimelate decarboxylase: lysA (NQU59_16295).

Reaction sequence 17 (genes listed for only part of it):
Step 1: Ammonia <=> L-Glutamine. ATP + L-Glutamate + Ammonia <=> ADP + Orthophosphate + L-Glutamine (R00253, EC 6.3.1.2). Catalysed by glutamine synthetase: glnA (NQU59_09010).
Step 2: L-Glutamine <=> Carbamoyl phosphate. 2 ATP + L-Glutamine + HCO3- + H2O <=> 2 ADP + Orthophosphate + L-Glutamate + Carbamoyl phosphate (R00575, EC 6.3.5.5). Catalysed by carbamoyl-phosphate synthase large subunit: carB (NQU59_07815); carbamoyl-phosphate synthase small subunit: carA (NQU59_07820).
Step 3: Carbamoyl phosphate <=> L-Citrulline. Carbamoyl phosphate + L-Ornithine <=> Orthophosphate + L-Citrulline (R01398, EC 2.1.3.3). Catalysed by ornithine carbamoyltransferase: argF (NQU59_12245).
Step 4: L-Citrulline <=> N-(L-Arginino)succinate. ATP + L-Citrulline + L-Aspartate <=> AMP + Diphosphate + N-(L-Arginino)succinate (R01954, EC 6.3.4.5). Catalysed by argininosuccinate synthase: argG (NQU59_10180).
Step 5: N-(L-Arginino)succinate <=> L-Arginine. N-(L-Arginino)succinate <=> Fumarate + L-Arginine (R01086, EC 4.3.2.1). Catalysed by argininosuccinate lyase: argH (NQU59_02010).
Step 6: L-Arginine <=> CO2 + Ammonia. Reaction R13308. No gene is listed for this step.

Reaction sequence 18 (genes listed for only part of it):
Step 1: L-Valine <=> 3-Methyl-2-oxobutanoic acid. Reaction R01214 (NQU59_06430), as in step 5 of reaction sequence 1.
Step 2: 3-Methyl-2-oxobutanoic acid <=> 2-Dehydropantoate. 5,10-Methylenetetrahydrofolate + 3-Methyl-2-oxobutanoic acid + H2O <=> Tetrahydrofolate + 2-Dehydropantoate (R01226, EC 2.1.2.11). Catalysed by 3-methyl-2-oxobutanoate hydroxymethyltransferase: panB (NQU59_00255).
Step 3: 2-Dehydropantoate <=> (R)-Pantoate. Reaction R02472. No gene is listed for this step.
Step 4: New starting compound: L-Aspartate <=> beta-Alanine. L-Aspartate <=> beta-Alanine + CO2 (R00489, EC 4.1.1.11). Catalysed by aspartate 1-decarboxylase: NQU59_17710.
Step 5: (R)-Pantoate + beta-Alanine <=> Pantothenate. ATP + (R)-Pantoate + beta-Alanine <=> AMP + Diphosphate + Pantothenate (R02473, EC 6.3.2.1). Catalysed by pantoate--beta-alanine ligase: panC (NQU59_00250).

Reaction sequence 19 (genes listed for only part of it):
Step 1: Dimethylallyl diphosphate + Isopentenyl diphosphate <=> Geranyl diphosphate. Dimethylallyl diphosphate + Isopentenyl diphosphate <=> Diphosphate + Geranyl diphosphate (R01658, EC 2.5.1.1). Catalysed by farnesyl diphosphate synthase: NQU59_07345.
Step 2: Geranyl diphosphate + Isopentenyl diphosphate <=> trans,trans-Farnesyl diphosphate. Geranyl diphosphate + Isopentenyl diphosphate <=> Diphosphate + trans,trans-Farnesyl diphosphate (R02003, EC 2.5.1.10). Catalysed by farnesyl diphosphate synthase: NQU59_07345.
Step 3: trans,trans-Farnesyl diphosphate + Isopentenyl diphosphate <=> Geranylgeranyl diphosphate. Reaction R02061. No gene is listed for this step.

Reaction sequence 20 (genes listed for only part of it):
Step 1: D-Glucose 1-phosphate <=> dTDP-glucose. dTTP + D-Glucose 1-phosphate <=> Diphosphate + dTDP-glucose (R02328, EC 2.7.7.24). Catalysed by glucose-1-phosphate thymidylyltransferase: rfbA (NQU59_03050).
Step 2: dTDP-glucose <=> dTDP-4-oxo-6-deoxy-D-glucose. dTDP-glucose <=> dTDP-4-oxo-6-deoxy-D-glucose + H2O (R06513, EC 4.2.1.46). Catalysed by dTDP-glucose 4,6-dehydratase: rfbB (NQU59_03055).
Step 3: dTDP-4-oxo-6-deoxy-D-glucose <=> dTDP-4-dehydro-beta-L-rhamnose. Reaction R06514. No gene is listed for this step.
Step 4: dTDP-4-dehydro-beta-L-rhamnose <=> dTDP-L-rhamnose. Reaction R02777. No gene is listed for this step.

Further reactions:
- 3-Oxo-OPC8-CoA <=> OPC6-CoA. OPC6-CoA + Acetyl-CoA <=> CoA + 3-Oxo-OPC8-CoA (R07891, EC 2.3.1.16). Catalysed by acetyl-CoA acyltransferase: fadA (NQU59_01795).
- 3-Oxo-OPC6-CoA <=> OPC4-CoA. OPC4-CoA + Acetyl-CoA <=> CoA + 3-Oxo-OPC6-CoA (R07895, EC 2.3.1.16). Catalysed by acetyl-CoA acyltransferase: fadA.
- 3-Oxo-OPC4-CoA <=> (+)-7-Isojasmonic acid CoA. (+)-7-Isojasmonic acid CoA + Acetyl-CoA <=> CoA + 3-Oxo-OPC4-CoA (R07899, EC 2.3.1.16). Catalysed by acetyl-CoA acyltransferase: fadA.
- Acetyl-CoA <=> Acetoacetyl-CoA. 2 Acetyl-CoA <=> CoA + Acetoacetyl-CoA (R00238, EC 2.3.1.16, 2.3.1.9). Catalysed by acetyl-CoA C-acetyltransferase: NQU59_06750, NQU59_06805, NQU59_10785; acetyl-CoA acyltransferase: fadA.
- 2-Phosphoglycolate <=> Glycolate. 2-Phosphoglycolate + H2O <=> Glycolate + Orthophosphate (R01334, EC 3.1.3.18). Catalysed by phosphoglycolate phosphatase: NQU59_01240, NQU59_01945, NQU59_17735.
- Hydrogen peroxide <=> Oxygen. 2 Hydrogen peroxide <=> Oxygen + 2 H2O (R00009, EC 1.11.1.6). Catalysed by catalase: NQU59_01205, NQU59_03840.
- Glycine <=> L-Serine. 5,10-Methylenetetrahydrofolate + Glycine + H2O <=> Tetrahydrofolate + L-Serine (R00945, EC 2.1.2.1). Catalysed by glycine hydroxymethyltransferase: NQU59_14440.
- Hydroxypyruvate <=> D-Glycerate. D-Glycerate + NAD+ <=> Hydroxypyruvate + NADH + H+ (R01388, EC 1.1.1.81). Catalysed by glyoxylate/hydroxypyruvate/2-ketogluconate reductase: NQU59_09820.
- Hydroxypyruvate <=> D-Glycerate. D-Glycerate + NADP+ <=> Hydroxypyruvate + NADPH + H+ (R01392, EC 1.1.1.79, 1.1.1.81). Catalysed by glyoxylate/hydroxypyruvate/2-ketogluconate reductase: NQU59_09820.
- Glycine <=> Ammonia. Glycine + Tetrahydrofolate + NAD+ <=> 5,10-Methylenetetrahydrofolate + Ammonia + CO2 + NADH + H+ (R01221, EC 1.4.1.27). Catalysed by dihydrolipoyl dehydrogenase: lpdA (NQU59_07710); glycine cleavage system H protein: gcvH (NQU59_11565).
- Demethylmenaquinol <=> Menaquinol. Demethylmenaquinol + S-Adenosyl-L-methionine <=> Menaquinol + S-Adenosyl-L-homocysteine (R09736, EC 2.1.1.163). Catalysed by demethylmenaquinone methyltransferase / 2-methoxy-6-polyprenyl-1,4-benzoquinol methylase: ubiE.
- D-Mannose 6-phosphate <=> D-Mannose 1-phosphate (R01818, EC 5.4.2.8). Catalysed by phosphomannomutase: NQU59_02980; phosphomannomutase / phosphoglucomutase: NQU59_17440.
- Anthraniloyl-CoA <=> 2-Methylquinolin-4-ol. Anthraniloyl-CoA + 2 Malonyl-CoA <=> 2-Methylquinolin-4-ol + 3 CO2 + 3 CoA (R12049, EC 2.3.1.-). Catalysed by acyl carrier protein: acpP (NQU59_17750).
- Indoleglycerol phosphate <=> Indole. Indoleglycerol phosphate <=> Indole + D-Glyceraldehyde 3-phosphate (R02340, EC 4.2.1.20). Catalysed by tryptophan synthase alpha chain: trpA; tryptophan synthase beta chain: trpB.
- L-Methionine <=> S-Adenosyl-L-methionine. Orthophosphate + Diphosphate + S-Adenosyl-L-methionine <=> ATP + L-Methionine + H2O (R00177, EC 2.5.1.6). Catalysed by S-adenosylmethionine synthetase: metK (NQU59_11435).
- L-Tryptophan <=> 7-Chloro-L-tryptophan. L-Tryptophan + FADH2 + Cl- + Oxygen + H+ <=> 7-Chloro-L-tryptophan + FAD + 2 H2O (R09570, EC 1.14.19.9). Catalysed by tryptophan 7-halogenase: NQU59_18025.
- L-Arogenate <=> L-Phenylalanine. L-Arogenate <=> L-Phenylalanine + H2O + CO2 (R00691, EC 4.2.1.51). Catalysed by chorismate mutase / prephenate dehydratase: pheA.
- 3-Dehydroshikimate <=> 3,4-Dihydroxybenzoate. 3-Dehydroshikimate <=> 3,4-Dihydroxybenzoate + H2O (R01627, EC 4.2.1.118). Catalysed by 3-dehydroshikimate dehydratase: NQU59_15050.
- Cadaverine => N-Hydroxycadaverine. Cadaverine + FADH2 + Oxygen <=> N-Hydroxycadaverine + FAD + H2O (R13598, EC 1.14.13.-). Catalysed by putrescine/cadaverine/1,3-diaminopropane N-hydroxylase: NQU59_12460.

Name of this pathway: Biosynthesis of secondary metabolites - Acinetobacter colistiniresistens
KEGG pathway acoi01110
Class: Pathway map
